# Cardiolipin Biosynthesis CL(20:5(5Z,8Z,11Z,14Z,17Z)/20:3(11Z,14Z,17Z)/20:4(5Z,8Z,11Z,14Z)/20:4(5Z,8Z,11Z,14Z)) (SMP0249090)

Organism: Homo sapiens
Category: Metabolite Pathway / Metabolic

## Description
Cardiolipin (CL) is an important component of the inner mitochondrial membrane where it constitutes about 20% of the total lipid composition. It is essential for the optimal function of numerous enzymes that are involved in mitochondrial energy metabolism (Wikipedia). Cardiolipin biosynthesis occurs mainly in the mitochondria, but there also exists an alternative synthesis route for CDP-diacylglycerol that takes place in the endoplasmic reticulum. This second route may supplement this pathway. All membrane-localized enzymes are coloured dark green in the image. First, dihydroxyacetone phosphate (or glycerone phosphate) from glycolysis is used by the cytosolic enzyme glycerol-3-phosphate dehydrogenase [NAD(+)] to synthesize sn-glycerol 3-phosphate. Second, the mitochondrial outer membrane enzyme glycerol-3-phosphate acyltransferase esterifies an acyl-group to the sn-1 position of sn-glycerol 3-phosphate to form 1-acyl-sn-glycerol 3-phosphate (lysophosphatidic acid or LPA). Third, the enzyme 1-acyl-sn-glycerol-3-phosphate acyltransferase converts LPA into phosphatidic acid (PA or 1,2-diacyl-sn-glycerol 3-phosphate) by esterifying an acyl-group to the sn-2 position of the glycerol backbone. PA is then transferred to the inner mitochondrial membrane to continue cardiolipin synthesis. Fourth, magnesium-dependent phosphatidate cytidylyltransferase catalyzes the conversion of PA into CDP-diacylglycerol. Fifth, CDP-diacylglycerol--glycerol-3-phosphate 3-phosphatidyltransferase synthesizes phosphatidylglycerophosphate (PGP). Sixth, phosphatidylglycerophosphatase and protein-tyrosine phosphatase dephosphorylates PGP to form phosphatidylglycerol (PG). Last, cardiolipin synthase catalyzes the synthesis of cardiolipin by transferring a phosphatidyl group from a second CDP-diacylglycerol to PG. It requires a divalent metal cation cofactor.

## Proteins
Glycerol-3-phosphate dehydrogenase [NAD(+)], cytoplasmic (GPD1, P21695); 1-Acyl-sn-glycerol-3-phosphate acyltransferase epsilon (AGPAT5, Q9NUQ2); Phosphatidate cytidylyltransferase 2 (CDS2, O95674); CDP-diacylglycerol--glycerol-3-phosphate 3-phosphatidyltransferase, mitochondrial (PGS1, Q32NB8); Phosphatidylglycerophosphatase and protein-tyrosine phosphatase 1 (PTPMT1, Q8WUK0); Cardiolipin synthase (CRLS1, Q9UJA2); Glycerol-3-phosphate acyltransferase

## Genes in the diagram
GPAM

## Metabolites
CDP-DG(20:4(5Z,8Z,11Z,14Z)/20:4(5Z,8Z,11Z,14Z)); Coenzyme A; Cytidine monophosphate; Cytidine triphosphate; Dihydroxyacetone phosphate; Eicosapentaenoyl-CoA; Eicosatrienoyl-CoA; Glycerol 3-phosphate; Hydrogen Ion; LysoPA(20:5(5Z,8Z,11Z,14Z,17Z)/0:0); NAD; NADH; PG(16:0/16:0); Phosphate; Pyrophosphate; Water

## Reactions among these elements
1. Dihydroxyacetone phosphate + NADH => Glycerol 3-phosphate + NAD; enzyme: Glycerol-3-phosphate dehydrogenase [NAD(+)], cytoplasmic (GPD1)
2. Eicosapentaenoyl-CoA + Glycerol 3-phosphate => Coenzyme A + LysoPA(20:5(5Z,8Z,11Z,14Z,17Z)/0:0); enzyme: Glycerol-3-phosphate acyltransferase (GPAM)

## References
PMID 16678169, PMID 21173190, PMID 22409430, PMID 16460752, PMID 24549054, PMID 7772607, PMID 14702039, PMID 17974005